Galactose metabolism in Escherichia coli O55 H7 str CB9615
Subsystem of AGORA2 Escherichia coli O55 H7 str CB9615, a genome-scale metabolic model of Escherichia coli O55 H7 str CB9615, version 2.01. It holds 8 reactions and 9 genes.

1. Galactitol-1-phosphate dehydrogenase, EC 1.1.1.251
   Galactitol 1-phosphate + NAD+ <=> H+ + NADH + D-Tagatose 6-phosphate  (cytosol)
   Genes: G2583_RS13470

2. b-galactosidase, EC 3.2.1.23
   H2O + Lactose => D-Galactose + D-glucose  (cytosol)
   Genes: G2583_RS02275

3. Galactokinase, EC 2.7.1.6
   ATP + D-Galactose => ADP + D-galactopyranose 1-phosphate + H+  (cytosol)
   Genes: G2583_RS04680

4. Galactose-1-Phosphate Uridylyltransferase, EC 2.7.7.10, 2.7.7.64
   D-galactopyranose 1-phosphate + H+ + UTP <=> Diphosphate + UDP-D-galactose(2-)  (cytosol)
   Genes: G2583_RS04685

5. UDPglucose 4-Epimerase, EC 5.1.3.2
   UDPglucose <=> UDP-D-galactose(2-)  (cytosol)
   Genes: G2583_RS04690 or G2583_RS13190

6. UDPglucose-Hexose-1-Phosphate Uridylyltransferase, EC 2.7.7.12
   D-galactopyranose 1-phosphate + UDPglucose <=> D-Glucose 1-phosphate + UDP-D-galactose(2-)  (cytosol)

7. UTP-Glucose-1-Phosphate Uridylyltransferase, EC 2.7.7.9
   D-Glucose 1-phosphate + H+ + UTP <=> Diphosphate + UDPglucose  (cytosol)
   Genes: G2583_RS13185 or G2583_RS07665

8. Tagatose-bisphosphate aldolase, EC 4.1.2.40
   D-Tagatose 1,6-biphosphate <=> Dihydroxyacetone phosphate + Glyceraldehyde 3-phosphate  (cytosol)
   Genes: G2583_RS19855